One subsystem of Prevotella_stercorea_DSM_18206 (opencobra/cobratoolbox), a genome-scale metabolic model of Leyella stercorea DSM 18206: 4 reactions and 3 genes.

1. adenine phosphoribosyltransferase, EC 2.4.2.7, 2.4.2.8
   Adenine + 5-Phospho-alpha-D-ribose 1-diphosphate => AMP + Diphosphate  (cytosol)
   Genes: g.23116.CDS.326

2. guanine phosphoribosyltransferase, EC 2.4.2.22, 2.4.2.7, 2.4.2.8
   5-Phospho-alpha-D-ribose 1-diphosphate + Guanine => Diphosphate + GMP  (cytosol)
   Genes: g.23116.CDS.969

3. hypoxanthine phosphoribosyltransferase (Hypoxanthine), EC 2.4.2.8
   5-Phospho-alpha-D-ribose 1-diphosphate + Hypoxanthine => Diphosphate + IMP  (cytosol)
   Genes: g.23116.CDS.969

4. uracil phosphoribosyltransferase, EC 2.4.2.9
   5-Phospho-alpha-D-ribose 1-diphosphate + uracil => Diphosphate + UMP  (cytosol)
   Genes: g.23116.CDS.1152 and unknown gene

Subsystem: Nucleotide salvage pathway